AGORA2 Escherichia coli 9 1649: Reactions with no subsystem
Organism: Escherichia coli 9 1649
41 reactions and 19 genes.

1. ATP synthase (four protons for one ATP), periplasmatic
   ADP [cytosol] + 4 proton [periplasm] + hydrogenphosphate [cytosol] => ATP [cytosol] + Water [cytosol] + 3 proton [cytosol]

2. cytochrome oxidase bd (ubiquinol-8: 2 protons), periplasmatic
   2 proton [cytosol] + 0.5 O2 [cytosol] + Ubiquinol-8 [cytosol] => Water [cytosol] + 2 proton [periplasm] + Ubiquinone-8 [cytosol]

3. formate dehydrogenase (quinone-8: 2 protons), periplasmatic
   Formate [cytosol] + 3 proton [cytosol] + Ubiquinone-8 [cytosol] => Carbon dioxide [cytosol] + 2 proton [periplasm] + Ubiquinol-8 [cytosol]

4. FMNH2-dependent monooxygenase, EC 1.14.14.5
   Reduced FMN + Isethionic acid + O2 => FMN + glycolaldehyde + Water + proton + Sulfite  (cytosol)
   Genes: WP_000055976.1 or EC91649_RS05830

5. FMNH2-dependent monooxygenase (methanesulfonate), EC 1.14.14.34, 1.14.14.5, 1.14.14.
   Reduced FMN + methanesulfonate + O2 => formaldehyde + FMN + Water + proton + Sulfite  (cytosol)
   Genes: WP_000055976.1 or EC91649_RS05830

6. FMNH2-dependent monooxygenase (ethanesulfonate)
   ethanesulfonate + Reduced FMN + O2 => Acetaldehyde + FMN + Water + proton + Sulfite  (cytosol)
   Genes: EC91649_RS05830 or WP_000055976.1

7. FMNH2-dependent monooxygenase (butanesulfonate), EC 1.14.14.5
   butanesulfonate + Reduced FMN + O2 => Butanal + FMN + Water + proton + Sulfite  (cytosol)
   Genes: EC91649_RS05830 or WP_000055976.1

8. FMN-dependent monooxygenase (hexanesulfonate)
   Reduced FMN + hexanesulfonate + O2 => FMN + Water + proton + hexanal + Sulfite  (cytosol)
   Genes: EC91649_RS05830 or WP_000055976.1

9. FMNH2-dependent monooxygenase (sulfoacetate)
   Reduced FMN + O2 + sulfoacetate => FMN + glyoxylate + Water + proton + Sulfite  (cytosol)
   Genes: EC91649_RS05830 or WP_000055976.1

10. Fe2 NAD oxidoreductase
   2 Fe2+ + proton + Nicotinamide adenine dinucleotide <=> 2 Fe3+ + Nicotinamide adenine dinucleotide - reduced  (cytosol)
   Genes: EC91649_RS04970

11. bio1
   0.0030965 10-Formyltetrahydrofolate + 0.0030965 2-Demethylmenaquinone 8 + 0.0030965 5-Methyltetrahydrofolate + 0.0030965 acyl carrier protein + 0.025011 Peptidoglycan polymer (n subunits) + 0.0030965 Adenosylcobalamin + 0.42793 L-alanine + 0.0030965 S-Adenosyl-L-methionine + 0.2467 L-arginine + 0.20083 L-asparagine + 0.20083 L-aspartate + 40.1102 ATP + 0.0030965 calcium(2+) + 0.0030965 Chloride + 0.010648 cardiolipin (tetraoctadecanoyl, n-C18:0) + 0.010648 cardiolipin (14-methyl-hexadecanoyl, anteiso-C17) + 0.010648 cardiolipin (15-methyl-hexadecanoyl, iso-C17) + 0.0030965 Coenzyme A + 0.0030965 Co2+ + 0.025011 core oligosaccharide lipid A + 0.084104 CTP + 0.0030965 Cu2+ + 0.076147 L-cysteine + 0.015828 dATP + 0.016213 dCTP + 0.016213 dGTP + DNA replication + 0.02504 dTDP-L-rhamnose + 0.015828 dTTP + 0.0030965 Flavin adenine dinucleotide oxidized + 0.0030965 Fe2+ + 0.0030965 Fe3+ + 0.21909 L-glutamine + 0.21909 L-glutamate + 0.50987 Glycine + 0.0030965 Reduced glutathione + 0.13541 GTP + 35.5403 Water + 0.079264 L-histidine + 0.2418 L-isoleucine + 0.0030965 potassium + 0.02504 KDO(2)-lipid IV(A) with laurate + 0.37539 L-leucine + 0.28544 L-lysine + 0.1278 L-methionine + 0.0030965 magnesium + 0.0030965 Mn2+ + 0.0030965 Menaquinone 8 + 0.0030965 Nicotinamide adenine dinucleotide + 0.0030965 Nicotinamide adenine dinucleotide phosphate + 0.010648 phosphatidylethanolamine (dioctadecanoyl, n-C18:0) + 0.010648 Phosphatidylethanolamine (14-methyl-hexadecanoyl, anteiso-C17) + 0.010648 Phosphatidylethanolamine (15-methyl-hexadecanoyl, iso-C17) + 0.010648 Phosphatidylglycerol (dioctadecanoyl, n-C18:0) + 0.010648 Phosphatidylglycerol (14-methyl-hexadecanoyl, anteiso-C17) + 0.010648 Phosphatidylglycerol (15-methyl-hexadecanoyl, iso-C17) + 0.15452 L-phenylalanine + 0.0030965 Protoheme + 0.18435 L-proline + Protein biosynthesis + 0.0030965 Putrescine + 0.0030965 Pyridoxal 5-phosphate + 0.0030965 Ubiquinone-8 + 0.0030965 Riboflavin + RNA transcription + 0.17946 L-serine + 0.0030965 Siroheme + 0.0030965 sulfate + 0.0030965 Spermidine + 0.0030965 5,6,7,8-Tetrahydrofolate + 0.0030965 Thiamine diphosphate + 0.21107 L-threonine + 0.047202 L-tryptophan + 0.12068 L-tyrosine + 0.025011 Undecaprenyl diphosphate + 0.090832 UTP + 0.35223 L-valine + 0.0030965 Zinc => 0.025011 Peptidoglycan polymer (n-1 subunits) + 40 ADP + 0.0030965 apoprotein + Produced biomass + 0.0030965 Cobinamide + 0.0030965 5,6-Dimethylbenzimidazole + 40 proton + 39.9969 hydrogenphosphate + 0.4846 Diphosphate  (cytosol)

12. flavin reductase (NAD), EC 1.5.1.36, 1.5.1.41
   proton + Nicotinamide adenine dinucleotide - reduced + Riboflavin => Nicotinamide adenine dinucleotide + Reduced riboflavin  (cytosol)
   Genes: EC91649_RS11940

13. frdo, EC 1.18.1.2
   Reduced ferredoxin + Nicotinamide adenine dinucleotide phosphate => Oxidized ferredoxin + proton + Nicotinamide adenine dinucleotide phosphate - reduced  (cytosol)
   Genes: EC91649_RS03005 or WP_000796345.1

14. hydrogen:ferredoxin oxidoreductase, EC 1.12.7.2
   Reduced ferredoxin => Oxidized ferredoxin + Hydrogen  (cytosol)

15. hydrogenase (ubiquinone-8: 2 protons), periplasmatic
   Hydrogen [cytosol] + 2 proton [cytosol] + Ubiquinone-8 [cytosol] => 2 proton [periplasm] + Ubiquinol-8 [cytosol]

16. Hydrogenase (menaquinone8: 2 protons), periplasmatic
   Hydrogen [cytosol] + 2 proton [cytosol] + Menaquinone 8 [cytosol] => 2 proton [periplasm] + Menaquinol 8 [cytosol]

17. Cytochrome oxidase, proton pump (Menaquinol), periplasmatic
   4 proton [cytosol] + Menaquinol 8 [cytosol] + 0.5 O2 [cytosol] => Water [cytosol] + 4 proton [periplasm] + Menaquinone 8 [cytosol]

18. NADH dehydrogenase (menaquinone-8 & 0 protons), EC 1.6.5.3
   proton + Menaquinone 8 + Nicotinamide adenine dinucleotide - reduced => Menaquinol 8 + Nicotinamide adenine dinucleotide  (cytosol)
   Genes: EC91649_RS12890 or WP_001295966.1

19. cytochrome oxidase bd (menaquinol-8: 2 protons), periplasmatic
   2 proton [cytosol] + Menaquinol 8 [cytosol] + 0.5 O2 [cytosol] => Water [cytosol] + 2 proton [periplasm] + Menaquinone 8 [cytosol]

20. Dimethyl sulfoxide reductase (Menaquinol 8), EC 1.8.5.3
   Dimethyl sulfoxide + Menaquinol 8 => Dimethyl sulfide + Water + Menaquinone 8  (cytosol)
   Genes: EC91649_RS05640 and EC91649_RS05635 and EC91649_RS05645

21. Dimethyl sulfoxide reductase (Menaquinol), periplasmatic
   Dimethyl sulfoxide [periplasm] + Menaquinol 8 [cytosol] => Dimethyl sulfide [periplasm] + Water [periplasm] + Menaquinone 8 [cytosol]

22. Ammonia-forming cytochrome c nitrite reductase, periplasmic (Menaquinol), periplasmatic
   2 proton [periplasm] + 3 Menaquinol 8 [cytosol] + Nitrite [periplasm] => 2 Water [periplasm] + 3 Menaquinone 8 [cytosol] + Ammonium [periplasm]

23. Nitrate reductase (Menaquinol-8), periplasmatic
   2 proton [cytosol] + Menaquinol 8 [cytosol] + Nitrate [cytosol] => Water [cytosol] + 2 proton [periplasm] + Menaquinone 8 [cytosol] + Nitrite [cytosol]

24. nitrite Reductase (NADH), EC 1.7.1.15
   5 proton + 3 Nicotinamide adenine dinucleotide - reduced + Nitrite => 2 Water + 3 Nicotinamide adenine dinucleotide + Ammonium  (cytosol)
   Genes: 869685.3.4504_50.peg

25. Nitrite reductase (NADP), EC 1.7.1.4
   5 proton + 3 Nicotinamide adenine dinucleotide phosphate - reduced + Nitrite => 2 Water + 3 Nicotinamide adenine dinucleotide phosphate + Ammonium  (cytosol)
   Genes: 869685.3.4504_50.peg

26. Cytochrome c nitrite reductase, EC 1.7.2.2
   6 Ferricytochrome c + 2 Water + Ammonium <=> 6 Ferrocytochrome C + 8 proton + Nitrite  (cytosol)
   Genes: EC91649_RS25605 or EC91649_RS03895

27. Respiratory nitrate reductase, periplasmic (Menaquinol), periplasmatic
   Menaquinol 8 [cytosol] + Nitrate [periplasm] => Water [periplasm] + Menaquinone 8 [cytosol] + Nitrite [periplasm]

28. Ammonia-forming cytochrome c nitrite reductase, periplasmic (Ubiquinol), periplasmatic
   2 proton [periplasm] + Nitrite [periplasm] + 3 Ubiquinol-8 [cytosol] => 2 Water [periplasm] + Ammonium [periplasm] + 3 Ubiquinone-8 [cytosol]

29. Trimethylamine N-oxide reductase (menaquinol 8), EC 1.6.6.9
   proton + Menaquinol 8 + Trimethylamine N-oxide => Water + Menaquinone 8 + trimethylamine  (cytosol)
   Genes: EC91649_RS05640 and EC91649_RS05635 and EC91649_RS05645

30. Trimethylamine N-oxide reductase menaquinol 8 (extracellular) irreversible, periplasmatic
   proton [periplasm] + Menaquinol 8 [cytosol] + Trimethylamine N-oxide [periplasm] => Water [periplasm] + Menaquinone 8 [cytosol] + trimethylamine [periplasm]

31. Trimethylamine N-oxide reductase demethylmenaquinol 8 (extracellular), periplasmatic
   2-Demethylmenaquinol 8 [cytosol] + proton [periplasm] + Trimethylamine N-oxide [periplasm] <=> 2-Demethylmenaquinone 8 [cytosol] + Water [periplasm] + trimethylamine [periplasm]

32. Hydrogenase (Demethylmenaquinone-8: 2 protons), EC 1.12.99.6
   2-Demethylmenaquinone 8 + Hydrogen => 2-Demethylmenaquinol 8  (cytosol)
   Genes: (EC91649_RS23300 or EC91649_RS05990) and (EC91649_RS23285 or EC91649_RS05995)

33. Dimethyl sulfoxide reductase (Demethylmenaquinol 8), EC 1.8.5.3
   2-Demethylmenaquinol 8 + Dimethyl sulfoxide => 2-Demethylmenaquinone 8 + Dimethyl sulfide + Water  (cytosol)
   Genes: EC91649_RS05640 and EC91649_RS05635 and EC91649_RS05645

34. NADH dehydrogenase (demethylmenaquinone-8 & 0 protons), EC 1.6.5.3
   2-Demethylmenaquinone 8 + proton + Nicotinamide adenine dinucleotide - reduced => 2-Demethylmenaquinol 8 + Nicotinamide adenine dinucleotide  (cytosol)
   Genes: WP_001295966.1 or EC91649_RS12890

35. Dimethyl sulfoxide reductase (2-demethylmenaquinone), periplasmatic
   2-Demethylmenaquinol 8 [cytosol] + Dimethyl sulfoxide [periplasm] => 2-Demethylmenaquinone 8 [cytosol] + Dimethyl sulfide [periplasm] + Water [periplasm]

36. Trimethylamine N-oxide reductase (demethylmenaquinol 8), EC 1.6.6.9
   2-Demethylmenaquinol 8 + proton + Trimethylamine N-oxide => 2-Demethylmenaquinone 8 + Water + trimethylamine  (cytosol)
   Genes: EC91649_RS05645 and EC91649_RS05640 and EC91649_RS05635

37. NADH dehydrogenase (ubiquinone-8 ), EC 1.6.5.3
   proton + Nicotinamide adenine dinucleotide - reduced + Ubiquinone-8 => Nicotinamide adenine dinucleotide + Ubiquinol-8  (cytosol)
   Genes: EC91649_RS12890 or WP_001295966.1

38. NADH dehydrogenase (ubiquinone-8 & 3.5 protons), periplasmatic
   4.5 proton [cytosol] + Nicotinamide adenine dinucleotide - reduced [cytosol] + Ubiquinone-8 [cytosol] => 3.5 proton [periplasm] + Nicotinamide adenine dinucleotide [cytosol] + Ubiquinol-8 [cytosol]

39. Nitrate reductase (Ubiquinol-8), periplasmatic
   2 proton [cytosol] + Nitrate [cytosol] + Ubiquinol-8 [cytosol] => Water [cytosol] + 2 proton [periplasm] + Nitrite [cytosol] + Ubiquinone-8 [cytosol]

40. Respiratory nitrate reductase, periplasmic (Ubiquinol), periplasmatic
   Nitrate [periplasm] + Ubiquinol-8 [cytosol] => Water [periplasm] + Nitrite [periplasm] + Ubiquinone-8 [cytosol]

41. sn-glycerol 3-phosphate:quinone oxidoreductase
   Glycerol 3-phosphate + Chinone <=> Dihydroxyacetone phosphate + Hydroquinone  (cytosol)
   Genes: WP_000448157.1

Genes: EC91649_RS05640, EC91649_RS05635, EC91649_RS05645, WP_000055976.1, EC91649_RS05830, EC91649_RS04970, EC91649_RS11940, EC91649_RS03005, WP_000796345.1, EC91649_RS23300, EC91649_RS05990, EC91649_RS23285, EC91649_RS05995, EC91649_RS12890, WP_001295966.1, 869685.3.4504_50.peg, EC91649_RS25605, EC91649_RS03895, WP_000448157.1